KBase model GCF_000328705.1: Glutathione metabolism
Organism: Saccharothrix espanaensis DSM 44229
4 reactions and 15 genes.
The model file names no subsystems; reactions are grouped by the subsystem or pathway that their identifiers have in BiGG, VMH, KEGG or MetaCyc, so a group may be only a fragment of its pathway.

- ATP + Glycine + gamma-Glutamylcysteine => ADP + Phosphate + GSH + H+ in the cytosol. gamma-L-Glutamyl-L-cysteine:glycine ligase (ADP-forming) (EC 6.3.2.3), encoded by BN6_RS23610. KEGG R00497.
- H2O2 + 2 GSH => 2 H2O + Oxidized glutathione in the cytosol. Glutathione:hydrogen-peroxide oxidoreductase (EC 1.11.1.9), encoded by BN6_RS36325. KEGG R00274.
- H2O + GSH <=> L-Glutamate + Cys-Gly in the cytosol. glutathione gamma-glutamylaminopeptidase (EC 2.3.2.2, 3.4.19.13), encoded by BN6_RS30365 and BN6_RS41580 and BN6_RS00285 and BN6_RS25235. KEGG R00494.
- H2O + Cys-Gly <=> Glycine + L-Cysteine in the cytosol. L-cysteinylglycine dipeptidase (EC 3.4.11.1, 3.4.11.2, 3.4.11.23), encoded by (BN6_RS20720 and BN6_RS04390 and BN6_RS34045 and BN6_RS38290) or (BN6_RS07865 and BN6_RS04295) or (BN6_RS34275 and BN6_RS30450) or BN6_RS06620. KEGG R00899.

Genes: BN6_RS23610, BN6_RS20720, BN6_RS04390, BN6_RS34045, BN6_RS38290, BN6_RS07865, BN6_RS04295, BN6_RS34275, BN6_RS30450, BN6_RS06620, BN6_RS36325, BN6_RS30365, BN6_RS41580, BN6_RS00285, BN6_RS25235